Lactobacillus crispatus strain ATCC 33820 (Tjmoutinho/Lactobacillus): Lysine biosynthesis
Organism: Lactobacillus crispatus
7 reactions and 5 genes.
The model file names no subsystems; reactions are grouped by the subsystem or pathway that their identifiers have in BiGG, VMH, KEGG or MetaCyc, so a group may be only a fragment of its pathway.

reaction | equation | compartment | EC | gene rule | PMID
N6-Acetyl-LL-2,6-diaminoheptanedioate amidohydrolase | H2O + N-acetyl-LL-2,6-diaminopimelate <-> Acetate + LL-2,6-Diaminopimelate | cytosol | 3.5.1.47 | 47770__SBML_DOT@SBML_DOT__peg_._507 | -
LL-2,6-Diaminoheptanedioate 2-epimerase | LL-2,6-Diaminopimelate <-> meso-2,6-Diaminopimelate | cytosol | 5.1.1.7 | 47770__SBML_DOT@SBML_DOT__peg_._502 | -
meso-2,6-diaminoheptanedioate carboxy-lyase (L-lysine-forming) | H+ + meso-2,6-Diaminopimelate -> CO2 + L-Lysine | cytosol | 4.1.1.20 | 47770__SBML_DOT@SBML_DOT__peg_._504 | -
UDP-N-acetylmuramoyl-L-alanyl-D-glutamate:(L)-meso-2,6-diaminoheptanedioate gamma-ligase (ADP-forming) | ATP + meso-2,6-Diaminopimelate + UDP-N-acetylmuramoyl-L-alanyl-D-glutamate -> ADP + Phosphate + H+ + UDP-N-acetylmuramoyl-L-alanyl-D-gamma-glutamyl-meso-2-6-diaminopimelate | cytosol | 6.3.2.13 | - | -
UDP-N-acetylmuramoyl-L-alanyl-D-glutamyl-meso-2,6-diaminoheptanedioate:D-alanyl-D-alanine ligase(ADP-forming) | ATP + Ala-Ala + UDP-N-acetylmuramoyl-L-alanyl-D-gamma-glutamyl-meso-2-6-diaminopimelate -> ADP + Phosphate + H+ + UDP-N-acetylmuramoyl-L-alanyl-D-glutamyl-6-carboxy-L-lysyl-D-alanyl- D-alanine | cytosol | 6.3.2.10, 6.3.2.15 | - | -
rxn03012 | L-2-Amino-6-oxopimelate -> H2O + H+ + tetrahydrodipicolinate | cytosol | 3.5.99.- | - | -
Acetyl-CoA:L-2,3,4,5-tetrahydrodipicolinate N2-acetyltransferase | H2O + Acetyl-CoA + tetrahydrodipicolinate <-> CoA + L-2-Acetamido-6-oxopimelate | cytosol | 2.3.1.89 | 47770__SBML_DOT@SBML_DOT__peg_._505 or 47770__SBML_DOT@SBML_DOT__peg_._506 | -